Porphyrin and chlorophyll metabolism in Bacteroides stercoris
Subsystem of 46506.2062 (emmamglass/PATHGENN), a genome-scale metabolic model of Bacteroides stercoris. It holds 30 reactions and 40 genes.
The model file names no subsystems; reactions are grouped by the subsystem or pathway that their identifiers have in BiGG, VMH, KEGG or MetaCyc, so a group may be only a fragment of its pathway.
Gene identifiers with a prefix, such as kal:KALB_1452, appear to be sequence matches in KEGG and can belong to other species.

reaction | equation | compartment | EC | gene rule | PMID
Anaerobic Cobalt Chelatase | Co2+ + Sirohydrochlorin <=> Cobalt-precorrin 2 + 2 H+ | cytosol | 4.99.1.3 | kal:KALB_1452 or bdh:GV66_16995 or bhf:C3V43_04150 or lgo:JCM16774_2166 | -
S-adenosyl-L-methionine:cobalt-factor-II C20-methyltransferase | S-Adenosyl-L-methionine + Cobalt-precorrin 2 <=> Cobalt-factor III + S-Adenosyl-homocysteine + H+ | cytosol | 2.1.1.151 | bun:Bun01g_25380 | -
S-Adenosyl-L-Methionine:Cobalt-Precorrin-5B (C1)-Methyltransferase | S-Adenosyl-L-methionine + Cobalt-precorrin 5B <=> S-Adenosyl-homocysteine + Cobalt-precorrin 6 + H+ | cytosol | 2.1.1.195 | fpr:FP2_02770 or pth:PTH_0951 or bcel:BcellWH2_00361 or fpra:CG447_11805 or fpa:FPR_29210 | -
S-Adenosyl-L-Methionine:1-Precorrin-6Y C5,15-Methyltransferase (C-12-Decarboxylating) | Precorrin 6B + 2 S-Adenosyl-L-methionine <=> Precorrin 8 + CO2 + 2 S-Adenosyl-homocysteine + 2 H+ | cytosol | 2.1.1.132 | bhl:Bache_2215 | -
S-Adenosyl-L-methionine:precorrin-3B C17-methyltransferase | Precorrin 3B + S-Adenosyl-L-methionine <=> Precorrin 4 + S-Adenosyl-homocysteine + 2 H+ | cytosol | 2.1.1.131 | ful:C4N20_15045 or tav:G4V39_09075 | -
precorrin-3B C17-methyltransferase | Cobalt-precorrin 3 + S-Adenosyl-L-methionine <=> Cobalt-precorrin 4 + S-Adenosyl-homocysteine + H+ | cytosol | 2.1.1.131 | ful:C4N20_15045 or tav:G4V39_09075 | -
S-adenosyl-L-methionine:precorrin-4 C11 methyltransferase | S-Adenosyl-L-methionine + Precorrin 4 <=> Precorrin 5 + S-Adenosyl-homocysteine + H+ | cytosol | 2.1.1.133 | tjr:TherJR_1567 | -
Precorrin-4 C11-Methyltransferase | S-Adenosyl-L-methionine + Cobalt-precorrin 4 <=> Cobalt-precorrin 5 + S-Adenosyl-homocysteine | cytosol | 2.1.1.133 | tjr:TherJR_1567 | -
S-Adenosyl-L-methionine:precorrin-4 C20-methyltransferase | Precorrin 2 + S-Adenosyl-L-methionine <=> Precorrin 3A + S-Adenosyl-homocysteine + H+ | cytosol | 2.1.1.130 | bun:Bun01g_25380 | -
Ferroxidase, Iron Ii:Oxygen Oxidoreductase | O2 + 4 Fe2+ + 4 H+ <=> 4 fe3 + 2 H2O | cytosol | 1.16.3.1 | kcr:Kcr_0583 or csep:CP523_02440 or plh:VT85_11230 | -
Hydroxymethylbilane hydro-lyase(cyclizing) | Hydroxymethylbilane <=> UroporphyrinogenIII + H2O | cytosol | 4.2.1.75 | bhl:Bache_0760 or ial:IALB_0540 | -
(S)-4-Amino-5-oxopentanoate 4,5-aminomutase | L-Glutamate1-semialdehyde <=> 5-Aminolevulinate | cytosol | 5.4.3.8 | rgr:FZ934_17450 | -
L-threonine-O-3-phosphate carboxy-lyase | L-Threonine phosphate + H+ => (R)-1-Aminopropan-2-yl phosphate + CO2 | cytosol | 4.1.1.81 | bun:Bun01g_25790 | -
Adenosylcobinamide-Phosphate Synthase | Adenosylcobyric acid + ATP + (R)-1-Aminopropan-2-yl phosphate <=> Adenosyl cobinamide phosphate + ADP + Phosphate + H+ | cytosol | 6.3.1.10 | bun:Bun01g_25800 | -
rxn04413 | GTP + Adenosyl cobinamide <=> GDP + H+ + Adenosyl cobinamide phosphate | cytosol | 2.7.1.156 | bun:Bun01g_25860 | -
Adenosyl cobinamide phosphate guanyltransferase | GTP + Adenosyl cobinamide phosphate <=> Adenosylcobinamide-GDP + PPi | cytosol | 2.7.7.62 | bun:Bun01g_25860 | -
Cobs | alpha-Ribazole + Adenosylcobinamide-GDP <=> H+ + GMP + Calomide | cytosol | 2.7.8.26 | bun:Bun01g_25840 | -
Atp:Cob(I)Alamin Co-Beta-Adenosyltransferase | Cbl + ATP <=> Calomide + Triphosphate | cytosol | 2.5.1.17 | bun:Bun01g_10620 or bun:Bun01g_25730 | -
ATP:cobinamide Cobeta-adenosyltransferase | Cobinamide + ATP <=> Triphosphate + Adenosyl cobinamide | cytosol | 2.5.1.17 | bun:Bun01g_10620 or bun:Bun01g_25730 | -
ATP:cob(I)yrinic acid-a,c-diamide Cobeta-adenosyltransferase | Cob(I)yrinate diamide + ATP <=> Adenosyl cobyrinate diamide + Triphosphate | cytosol | 2.5.1.17 | bun:Bun01g_10620 or bun:Bun01g_25730 | -
adenosylcobyric acid synthase (glutamine-hydrolysing) | 4 H2O + 4 ATP + 4 L-Glutamine + Adenosyl cobyrinate diamide <=> Adenosylcobyric acid + 4 ADP + 4 Phosphate + 4 L-Glutamate + 4 H+ | cytosol | 6.3.5.10 | bzg:C4H11_11255 | -
Cobyrinate:L-Glutamine Amido-Ligase (Adp-Forming) | Cobyrinate + 2 H2O + 2 ATP + 2 L-Glutamine <=> 2 ADP + 2 Phosphate + 2 L-Glutamate + 2 H+ + Cob(II)yrinate diamide | cytosol | 6.3.5.11 | bhl:Bache_2233 | -
rxn06887 | Hydrogenobyrinate + 2 H2O + 2 ATP + 2 L-Glutamine <=> 2 ADP + 2 Phosphate + 2 L-Glutamate + 2 H+ + Hydrogenobyrinate diamide | cytosol | 6.3.5.9 | bhl:Bache_2233 | -
Hydrogenobyrinic-Acid-A,C-Diamide:Cobalt Cobalt-Ligase (Adp-Forming) | Hydrogenobyrinate diamide + H2O + ATP + Co2+ <=> Cob(II)yrinate diamide + ADP + Phosphate + 5 H+ | cytosol | 6.6.1.2 | bhl:Bache_3229 | -
adenosylcobyric acid:(R)-1-aminopropan-2-ol ligase (ADP-forming) | 1-Aminopropan-2-ol + ATP + Adenosylcobyric acid <=> Adenosyl cobinamide + ADP + Phosphate + H+ | cytosol | 6.3.1.10 | bun:Bun01g_25800 | -
Adenosyl cobinamide kinase | Adenosyl cobinamide + ATP <=> Adenosyl cobinamide phosphate + ADP + H+ | cytosol | 2.7.1.156 | bun:Bun01g_25860 | -
CobT | Dimethylbenzimidazole + Nicotinate ribonucleotide <=> Niacin + H+ + alpha-Ribazole 5'-phosphate | cytosol | 2.4.2.21 | bpl:BURPS1106A_1037 or bun:Bun01g_25850 or bpsa:BBU_1201 | -
alpha-ribazole 5-phosphate phosphatase | alpha-Ribazole 5'-phosphate + H2O => alpha-Ribazole + Phosphate | cytosol | 3.1.3.73 | bun:Bun01g_25830 | -
Coproporphyrinogen-Iii:S-Adenosyl-L-Methionine Oxidoreductase(Decarboxylating) | CoproporphyrinogenIII + 2 S-Adenosyl-L-methionine <=> ProtoporphyrinogenIX + 2 5'-Deoxyadenosine + 2 CO2 + 2 L-Methionine | cytosol | 1.3.98.3, 1.3.99.22 | pet:PEIBARAKI_5567 or chy:CHY_0411 or dmt:DESME_10785 or csr:Cspa_c34350 | -
Magnesium-protoporphyrin IX chelatase | Mg + Protoporphyrin + H2O + ATP <=> Mg-protoporphyrin IX + ADP + Phosphate + 3 H+ | cytosol | 6.6.1.1 | paut:Pdca_14000 or mka:MK0192 or suam:BOO69_19460 | -